One subsystem of bin62.mdl (vicru93/Community-scale-metabolic-modelling-in-AD), a genome-scale metabolic model of an organism or community that the file does not name: 5 reactions and 4 genes.
The model file names no subsystems; reactions are grouped by the subsystem or pathway that their identifiers have in BiGG, VMH, KEGG or MetaCyc, so a group may be only a fragment of its pathway.

- UTP + D-Tagatose 6-phosphate -> UDP + H+ + D-Tagatose 1,6-biphosphate in the cytosol. UTP:D-Tagatose 6-phosphate 1-phosphotransferase (EC 2.7.1.11), encoded by bin62.fa_assembly.RAST.CDS.571 and bin62.fa_assembly.RAST.CDS.571_mRNA.
- ATP + D-Tagatose 6-phosphate <-> ADP + H+ + D-Tagatose 1,6-biphosphate in the cytosol. ATP:D-tagatose-6-phosphate 1-phosphotransferase (EC 2.7.1.56, 2.7.1.144, 2.7.1.11), encoded by bin62.fa_assembly.RAST.CDS.571 and bin62.fa_assembly.RAST.CDS.571_mRNA.
- ITP + D-Tagatose 6-phosphate <-> H+ + IDP + D-Tagatose 1,6-biphosphate in the cytosol. ITP:D-Tagatose 6-phosphate 1-phosphotransferase (EC 2.7.1.11), encoded by bin62.fa_assembly.RAST.CDS.571 and bin62.fa_assembly.RAST.CDS.571_mRNA.
- CTP + D-Tagatose 6-phosphate -> H+ + CDP + D-Tagatose 1,6-biphosphate in the cytosol. CTP:D-Tagatose 6-phosphate 1-phosphotransferase (EC 2.7.1.11), encoded by bin62.fa_assembly.RAST.CDS.571 and bin62.fa_assembly.RAST.CDS.571_mRNA.
- H2O + LACT <-> Galactose + ALPHA-D-GLUCOSE in the cytosol. Lactose galactohydrolase (EC 3.2.1.23, 3.2.1.108), encoded by bin62.fa_assembly.RAST.CDS.364_mRNA and bin62.fa_assembly.RAST.CDS.364.

Genes: bin62.fa_assembly.RAST.CDS.571, bin62.fa_assembly.RAST.CDS.571_mRNA, bin62.fa_assembly.RAST.CDS.364_mRNA, bin62.fa_assembly.RAST.CDS.364

Subsystem: Galactose metabolism